# Peptidoglycan biosynthesis - Chlamydia trachomatis E/C599
KEGG pathway ctec00550
Organism: Chlamydia trachomatis E/C599 (Prokaryotes > Bacteria > Chlamydiota > Chlamydia)
Genes are placed on KEGG's reference pathway by orthology. The organism may not use every step.
Class: Metabolism > Glycan biosynthesis and metabolism

[Reactions]
* UDP-N-acetyl-alpha-D-glucosamine => UDP-N-acetyl-3-(1-carboxyvinyl)-D-glucosamine. Phosphoenolpyruvate + UDP-N-acetyl-alpha-D-glucosamine <=> UDP-N-acetyl-3-(1-carboxyvinyl)-D-glucosamine + Orthophosphate (R00660, EC 2.5.1.7). Catalysed by UDP-N-acetylglucosamine 1-carboxyvinyltransferase: murA (EC599_4701).
* UDP-N-acetyl-3-(1-carboxyvinyl)-D-glucosamine => UDP-N-acetylmuramate. UDP-N-acetylmuramate + NAD+ <=> UDP-N-acetyl-3-(1-carboxyvinyl)-D-glucosamine + NADH + H+ (R03191, EC 1.3.1.98). Catalysed by UDP-N-acetylmuramate dehydrogenase: murB (EC599_8751).
* UDP-N-acetylmuramate => UDP-N-acetylmuramoyl-L-alanine. ATP + UDP-N-acetylmuramate + L-Alanine <=> ADP + Orthophosphate + UDP-N-acetylmuramoyl-L-alanine (R03193, EC 6.3.2.8). Catalysed by UDP-N-acetylmuramate--alanine ligase: murC (EC599_8021).
* UDP-N-acetylmuramoyl-L-alanine => UDP-N-acetylmuramoyl-L-alanyl-D-glutamate. ATP + UDP-N-acetylmuramoyl-L-alanine + D-Glutamate <=> ADP + Orthophosphate + UDP-N-acetylmuramoyl-L-alanyl-D-glutamate (R02783, EC 6.3.2.9). Catalysed by UDP-N-acetylmuramoylalanine--D-glutamate ligase: murD (EC599_7981).
* UDP-N-acetylmuramoyl-L-alanyl-gamma-D-glutamyl-L-lysine + D-Alanyl-D-alanine => UDPMurNAc(oyl-L-Ala-D-gamma-Glu-L-Lys-D-Ala-D-Ala). ATP + UDP-N-acetylmuramoyl-L-alanyl-gamma-D-glutamyl-L-lysine + D-Alanyl-D-alanine <=> ADP + Orthophosphate + UDPMurNAc(oyl-L-Ala-D-gamma-Glu-L-Lys-D-Ala-D-Ala) (R04573, EC 6.3.2.10). Catalysed by UDP-N-acetylmuramoyl-tripeptide--D-alanyl-D-alanine ligase: murF (EC599_7961).
* UDPMurNAc(oyl-L-Ala-D-gamma-Glu-L-Lys-D-Ala-D-Ala) + di-trans,poly-cis-Undecaprenyl phosphate => MurAc(oyl-L-Ala-D-gamma-Glu-L-Lys-D-Ala-D-Ala)-diphospho-undecaprenol. UDPMurNAc(oyl-L-Ala-D-gamma-Glu-L-Lys-D-Ala-D-Ala) + di-trans,poly-cis-Undecaprenyl phosphate <=> UMP + MurAc(oyl-L-Ala-D-gamma-Glu-L-Lys-D-Ala-D-Ala)-diphospho-undecaprenol (R05629, EC 2.7.8.13). Catalysed by phospho-N-acetylmuramoyl-pentapeptide-transferase: mraY (EC599_7971).
* MurAc(oyl-L-Ala-D-gamma-Glu-L-Lys-D-Ala-D-Ala)-diphospho-undecaprenol => Undecaprenyl-diphospho-N-acetylmuramoyl-(N-acetylglucosamine)-L-alanyl-gamma-D-glutamyl-L-lysyl-D-alanyl-D-alanine. MurAc(oyl-L-Ala-D-gamma-Glu-L-Lys-D-Ala-D-Ala)-diphospho-undecaprenol + UDP-N-acetyl-alpha-D-glucosamine <=> Undecaprenyl-diphospho-N-acetylmuramoyl-(N-acetylglucosamine)-L-alanyl-gamma-D-glutamyl-L-lysyl-D-alanyl-D-alanine + UDP (R05662, EC 2.4.1.227). Catalysed by UDP-N-acetylglucosamine--N-acetylmuramyl-(pentapeptide) pyrophosphoryl-undecaprenol N-acetylglucosamine transferase: murG (EC599_8011).
* UDP-N-acetylmuramoyl-L-alanyl-D-glutamate => UDP-N-acetylmuramoyl-L-alanyl-gamma-D-glutamyl-meso-2,6-diaminopimelate. ATP + UDP-N-acetylmuramoyl-L-alanyl-D-glutamate + meso-2,6-Diaminoheptanedioate <=> ADP + Orthophosphate + UDP-N-acetylmuramoyl-L-alanyl-gamma-D-glutamyl-meso-2,6-diaminopimelate (R02788, EC 6.3.2.13). Catalysed by UDP-N-acetylmuramoyl-L-alanyl-D-glutamate--2,6-diaminopimelate ligase: murE (EC599_2751).
* UDP-N-acetylmuramoyl-L-alanyl-gamma-D-glutamyl-meso-2,6-diaminopimelate + D-Alanyl-D-alanine => UDP-N-acetylmuramoyl-L-alanyl-D-glutamyl-6-carboxy-L-lysyl-D-alanyl-D-alanine. ATP + UDP-N-acetylmuramoyl-L-alanyl-gamma-D-glutamyl-meso-2,6-diaminopimelate + D-Alanyl-D-alanine <=> ADP + Orthophosphate + UDP-N-acetylmuramoyl-L-alanyl-D-glutamyl-6-carboxy-L-lysyl-D-alanyl-D-alanine (R04617, EC 6.3.2.10). Catalysed by UDP-N-acetylmuramoyl-tripeptide--D-alanyl-D-alanine ligase: murF.
* UDP-N-acetylmuramoyl-L-alanyl-D-glutamyl-6-carboxy-L-lysyl-D-alanyl-D-alanine + di-trans,poly-cis-Undecaprenyl phosphate => Undecaprenyl-diphospho-N-acetylmuramoyl-L-alanyl-D-glutamyl-meso-2,6-diaminopimeloyl-D-alanyl-D-alanine. UDP-N-acetylmuramoyl-L-alanyl-D-glutamyl-6-carboxy-L-lysyl-D-alanyl-D-alanine + di-trans,poly-cis-Undecaprenyl phosphate <=> UMP + Undecaprenyl-diphospho-N-acetylmuramoyl-L-alanyl-D-glutamyl-meso-2,6-diaminopimeloyl-D-alanyl-D-alanine (R05630, EC 2.7.8.13). Catalysed by phospho-N-acetylmuramoyl-pentapeptide-transferase: mraY.
* Undecaprenyl-diphospho-N-acetylmuramoyl-L-alanyl-D-glutamyl-meso-2,6-diaminopimeloyl-D-alanyl-D-alanine => Undecaprenyl-diphospho-N-acetylmuramoyl-(N-acetylglucosamine)-L-alanyl-D-glutamyl-meso-2,6-diaminopimeloyl-D-alanyl-D-alanine. Undecaprenyl-diphospho-N-acetylmuramoyl-L-alanyl-D-glutamyl-meso-2,6-diaminopimeloyl-D-alanyl-D-alanine + UDP-N-acetyl-alpha-D-glucosamine <=> Undecaprenyl-diphospho-N-acetylmuramoyl-(N-acetylglucosamine)-L-alanyl-D-glutamyl-meso-2,6-diaminopimeloyl-D-alanyl-D-alanine + UDP (R05032, EC 2.4.1.227). Catalysed by UDP-N-acetylglucosamine--N-acetylmuramyl-(pentapeptide) pyrophosphoryl-undecaprenol N-acetylglucosamine transferase: murG.
* UDP-N-acetyl-3-(1-carboxyvinyl)-D-glucosamine => UDP-N-acetylmuramate. UDP-N-acetylmuramate + NADP+ <=> UDP-N-acetyl-3-(1-carboxyvinyl)-D-glucosamine + NADPH + H+ (R03192, EC 1.3.1.98). Catalysed by UDP-N-acetylmuramate dehydrogenase: murB.
* D-Alanine <=> D-Alanyl-D-alanine. ATP + 2 D-Alanine <=> ADP + Orthophosphate + D-Alanyl-D-alanine (R01150, EC 6.3.2.4). Catalysed by D-alanine-D-alanine ligase: murC.
* trans,trans-Farnesyl diphosphate => di-trans,poly-cis-Undecaprenyl diphosphate. trans,trans-Farnesyl diphosphate + 8 Isopentenyl diphosphate <=> di-trans,poly-cis-Undecaprenyl diphosphate + 8 Diphosphate (R06447, EC 2.5.1.31). Catalysed by undecaprenyl diphosphate synthase: uppS (EC599_4651).

[Other genes on the map]
* ftsW (EC599_8001): Cell division protein [K03588; EC 2.4.99.28]
* EC599_7561: cell cycle protein [K05837; EC 2.4.99.28]
* pbp (EC599_2761): penicillin-binding protein [K03587; EC 3.4.16.4]
* dacC (EC599_5721): D-alanyl-D-alanine carboxypeptidase [K07258; EC 3.4.16.4]
